sucrose degradation I (sucrose phosphotransferase) in an organism or community that the file does not name
Subsystem of BC (cumbof/muODE), a genome-scale metabolic model of an organism or community that the file does not name. It holds 3 reactions and 1 gene.

1. ATP:D-fructose 6-phosphotransferase (rxn00547_c0), EC 2.7.1.1, 2.7.1.2
   ATP + D-Fructose -> H+ + ADP + D-fructose-6-phosphate  (cytosol)
   Genes: CP022412_2_220
   KEGG R00760; MetaNetX MNXR106668

2. ATP:D-fructose 6-phosphotransferase (rxn15081_c0), EC 2.7.1.1, 2.7.1.2
   ATP + D-Fructose -> H+ + ADP + 6-O-phosphonato-beta-D-fructofuranose  (cytosol)
   Genes: CP022412_2_220

3. ATP:D-fructose 6-phosphotransferase (rxn15435_c0), EC 2.7.1.1, 2.7.1.2
   ATP + FRUCTOSE -> H+ + ADP + 6-O-phosphonato-beta-D-fructofuranose  (cytosol)
   Genes: CP022412_2_220